One subsystem of AGORA2 Streptococcus pneumoniae 2070035, a genome-scale metabolic model of Streptococcus pneumoniae 2070035, version 2.01: 9 reactions and 10 genes.

1. L-alanine dehydrogenase, EC 1.4.1.1
   L-alanine + H2O + NAD+ -> H+ + NADH + Ammonium + Pyruvate  (cytosol)
   Genes: 914131.3.1085.peg or 914131.3.1086.peg or 914131.3.1087.peg

2. Alanine Racemase, EC 5.1.1.1
   L-alanine <-> D-alanine  (cytosol)
   Genes: 914131.3.1614.peg
   Rhea 20252; KEGG R00401; MetaNetX MNXR95693

3. D-alanine--D-alanine ligase (EC 6.3.2.4)
   2 D-alanine + ATP -> ADP + D-Alanyl-D-alanine + H+ + phosphate  (cytosol)
   MetaNetX MNXR614

4. Argininosuccinate Lyase, EC 4.3.2.1
   N(omega)-(L-Arginino)succinate <-> L-arginine + Fumarate  (cytosol)
   Genes: 914131.3.90_25.peg
   Rhea 24023; KEGG R01086; MetaNetX MNXR95948

5. Argininosuccinate Synthase, EC 6.3.4.5
   L-aspartate + ATP + L-citrulline -> AMP + N(omega)-(L-Arginino)succinate + H+ + Diphosphate  (cytosol)
   Genes: 914131.3.144_23.peg
   Rhea 10935; KEGG R01954; MetaNetX MNXR95949

6. Asparagine Synthase (Glutamine-Hydrolysing), EC 6.3.5.4
   L-aspartate + ATP + L-glutamine + H2O -> AMP + L-asparagine + L-glutamate + H+ + Diphosphate  (cytosol)
   Genes: 914131.3.178_11.peg
   Rhea 12231; KEGG R00578; MetaNetX MNXR96059

7. L-Asparagine Amidohydrolase / Cyanoamino Acid Metabolism / Nitrogen Metabolism Ec:3.5.1.1 Ec:3.5.1.38
   L-asparagine + H2O -> L-aspartate + Ammonium  (cytosol)
   Genes: 914131.3.1891_15.peg
   MetaNetX MNXR81754

8. asparagine synthetase, EC 6.3.1.1
   L-aspartate + ATP + Ammonium -> AMP + L-asparagine + H+ + Diphosphate  (cytosol)
   Genes: 914131.3.1864.peg
   MetaNetX MNXR81756

9. Aspartate Transaminase, EC 2.6.1.1
   2-Oxoglutarate + L-aspartate <-> L-glutamate + Oxaloacetate  (cytosol)
   Genes: 914131.3.1471.peg
   Rhea 21827; KEGG R00355; MetaNetX MNXR96079

Genes: 914131.3.1085.peg, 914131.3.1086.peg, 914131.3.1087.peg, 914131.3.1614.peg, 914131.3.90_25.peg, 914131.3.144_23.peg, 914131.3.178_11.peg, 914131.3.1864.peg, 914131.3.1471.peg, 914131.3.1891_15.peg

Subsystem: Alanine and aspartate metabolism